Lactobacillus curvatus JCM 1096 = DSM 20019 (Tjmoutinho/Lactobacillus): Riboflavin metabolism
Organism: Latilactobacillus curvatus JCM 1096 = DSM 20019
3 reactions and 4 genes.
The model file names no subsystems; reactions are grouped by the subsystem or pathway that their identifiers have in BiGG, VMH, KEGG or MetaCyc, so a group may be only a fragment of its pathway.

- ATP + Riboflavin ⇌ ADP + FMN + H+ in the cytosol. ATP:riboflavin 5'-phosphotransferase (EC 2.7.1.26), encoded by (1293592_._4_._peg_._2877 or 1293592_._4_._peg_._2878) and (1293592_._4_._peg_._2877 or 1293592_._4_._peg_._2878).
- ATP + FMN → PPi + FAD in the cytosol. ATP:FMN adenylyltransferase (EC 2.7.7.2), encoded by (1293592_._4_._peg_._2877 or 1293592_._4_._peg_._2878) and (1293592_._4_._peg_._2877 or 1293592_._4_._peg_._2878).
- H2O + H+ + 2,5-Diamino-6-(5'-phosphoribosylamino)-4-pyrimidineone → NH3 + 5-Amino-6--5-phosphoribosylaminouracil in the cytosol. 2,5-Diamino-6-hydroxy-4-(5-phosphoribosylamino)-pyrimidine 2-aminohydrolase (EC 3.5.4.26), encoded by 1293592_._4_._peg_._2779 or 1293592_._4_._peg_._2780.